AGORA2 Lysinibacillus sphaericus OT4b 31: Biotin metabolism
Organism: Lysinibacillus sphaericus OT4b 31
20 reactions and 14 genes.
Reactions are grouped by the subsystem they have in other AGORA2 strains.

1. 8-amino-7-oxononanoate synthase (AOXSr), EC 2.3.1.47
   L-alanine + H+ + Pimeloyl-CoA <-> 8-Amino-7-oxononanoate + CO2 + CoA  (cytoplasm)
   MetaNetX MNXR733

2. adenosylmethionine-8-amino-7-oxononanoate transaminase (AMAOTr), EC 2.6.1.62
   8-Amino-7-oxononanoate + S-Adenosyl-L-methionine <-> S-Adenosyl-4-methylthio-2-oxobutanoate + 7,8-Diaminononanoate  (cytoplasm)
   Genes: 1285586.5.1947.peg or 1285586.5.2189.peg or 1285586.5.2832.peg
   MetaNetX MNXR700

3. dethiobiotin synthase (DBTS), EC 6.3.3.3
   ATP + CO2 + 7,8-Diaminononanoate -> ADP + Dethiobiotin + 3 H+ + phosphate  (cytoplasm)
   Genes: 1285586.5.2833.peg
   MetaNetX MNXR1455

4. Biotin synthase (BTS4), EC 2.8.1.6
   S-Adenosyl-L-methionine + Dethiobiotin + Sulfur -> Biotin + 5-Deoxyadenosine + H+ + L-methionine  (cytoplasm)
   Genes: 1285586.5.2830.peg
   MetaNetX MNXR81823

5. Biotin-amide amidohydrolase (BAAH)
   Biotin amide + H2O <-> Biotin + Ammonium  (cytoplasm)
   Genes: H131_RS10435 or H131_RS16505

6. Biotin-[Acetyl Coenzyme A-Carboxylase] Ligase (BACCL), EC 6.2.1.11, 6.3.4.10, 6.3.4.11, 6.3.4.15, 6.3.4.9
   ATP + Biotin + H+ -> Biotinyl-5-AMP + Diphosphate  (cytoplasm)
   Genes: WP_036132035.1
   Rhea 31118; KEGG R01074; MetaNetX MNXR96208

7. biotin-[acetyl-CoA-carboxylase] ligase, irreversible (BACCLi), EC 6.2.1.11, 6.3.4.9, 6.3.4.10, 6.3.4.11, 6.3.4.15
   Biotinyl-5-AMP + Diphosphate -> ATP + Biotin + H+  (cytoplasm)
   Genes: WP_036132035.1
   MetaNetX MNXR934

8. Holocarboxylase Synthestase (Biotin Protein Ligase) (BTNPL)
   Apocarboxylase (Lys residue) + Biotinyl-5-AMP -> AMP + Holocarboxylase (biotin covalent bound to Lys residue of apoC) + H+  (cytoplasm)
   Genes: WP_036132035.1
   MetaNetX MNXR96332

9. biotin-carboxyl-carrier-protein:carbon-dioxide ligase (ADP-forming) (BTNCLi)
   Holocarboxylase (biotin covalent bound to Lys residue of apoC) + ATP + Bicarbonate -> ADP + Carboxybiotin-carboxyl-carrier protein + H+ + phosphate  (cytoplasm)
   Genes: (H131_RS13635 and H131_RS09195 and unknown gene and H131_RS13630) or WP_010857133.1

10. Biotinidase (Biotin) (BTND1), EC 3.5.1.12
   Biocytin + H2O -> Biotin + L-lysine  (cytoplasm)
   Genes: H131_RS16505 or H131_RS10435
   MetaNetX MNXR96331

11. Malonyl-CoA methyltransferase BioC (MALCOAMT), EC 2.1.1.197
   S-Adenosyl-L-methionine + Malonyl-CoA -> S-Adenosyl-L-homocysteine + Malonyl-CoA methyl ester  (cytoplasm)

12. Malonyl-CoA condensation catalyzed by FabH (MALCOACD)
   H+ + Malonyl-[acyl-carrier protein] + Malonyl-CoA methyl ester -> 3-ketoglutaryl-ACP methyl ester + CO2 + CoA  (cytoplasm)

13. 3-ketoacyl-ACP-reductase (FabG) (3OAACPR1)
   3-ketoglutaryl-ACP methyl ester + H+ + NADPH -> 3-hydroxyglutaryl-ACP methyl ester + NADP+  (cytoplasm)

14. 3-hydroxyacyl-ACP-dehydratase (FabZ) (3HACPR1)
   3-hydroxyglutaryl-ACP methyl ester -> Enoylglutaryl-ACP methyl ester + H2O  (cytoplasm)

15. Enoyl-ACP-reductase (FabI) (EACPR1)
   Enoylglutaryl-ACP methyl ester + H+ + NADPH -> Glutaryl-ACP methyl ester + NADP+  (cytoplasm)

16. Glutaryl-ACP condensation catalyzed by FabB or FabF (GACPCD)
   Glutaryl-ACP methyl ester + H+ + Malonyl-[acyl-carrier protein] -> 3-ketopimeloyl-ACP methyl ester + acyl carrier protein + CO2  (cytoplasm)

17. 3-ketoacyl-ACP-reductase (FabG) (3OAACPR2)
   3-ketopimeloyl-ACP methyl ester + H+ + NADPH -> 3-hydroxypimeloyl-ACP methyl ester + NADP+  (cytoplasm)

18. 3-hydroxyacyl-ACP-dehydratase (FabZ) (3HACPR2)
   3-hydroxypimeloyl-ACP methyl ester -> Enoylpimeloyl-ACP methyl ester + H2O  (cytoplasm)

19. Enoyl-ACP-reductase (FabI) (EACPR2)
   Enoylpimeloyl-ACP methyl ester + H+ + NADPH -> NADP+ + Pimeloyl-ACP methyl ester  (cytoplasm)

20. Cleavage of ester from pimeloyl-ACP methyl ester (BioH) (PMACPME), EC 3.1.1.85
   H2O + Pimeloyl-ACP methyl ester -> H+ + methanol + Pimeloyl-ACP  (cytoplasm)
   Genes: 1285586.5.2466_4.peg or 1285586.5.2467_4.peg

Genes: 1285586.5.1947.peg, 1285586.5.2189.peg, 1285586.5.2832.peg, H131_RS10435, H131_RS16505, WP_036132035.1, H131_RS13635, H131_RS09195, H131_RS13630, WP_010857133.1, 1285586.5.2830.peg, 1285586.5.2833.peg, 1285586.5.2466_4.peg, 1285586.5.2467_4.peg